# Nucleotide metabolism - Malaciobacter marinus
KEGG pathway amar01232
Organism: Malaciobacter marinus (Prokaryotes > Bacteria > Campylobacterota > Malaciobacter)
Projected from a reference pathway through KEGG orthologs, so not all of it need apply to this organism.
Class: Pathway map

## Deoxyribonucleotide biosynthesis, ADP/GDP/CDP/UDP => dATP/dGTP/dCTP/dUTP (module M00053, complete in this genome)
1. ADP => dADP. dADP + Thioredoxin disulfide + H2O <=> Thioredoxin + ADP (R02017, EC 1.17.4.1). Catalysed by ribonucleoside-diphosphate reductase alpha chain: nrdA (AMRN_0017); ribonucleoside-diphosphate reductase beta chain: nrdB (AMRN_0018).
2. dADP <=> dATP. ATP + dADP <=> ADP + dATP (R01137, EC 2.7.4.6). Catalysed by nucleoside-diphosphate kinase: ndk (AMRN_2438).
3. New starting compound: GDP => dGDP. dGDP + Thioredoxin disulfide + H2O <=> GDP + Thioredoxin (R02019, EC 1.17.4.1). Catalysed by ribonucleoside-diphosphate reductase alpha chain: nrdA; ribonucleoside-diphosphate reductase beta chain: nrdB.
4. dGDP <=> dGTP. ATP + dGDP <=> ADP + dGTP (R01857, EC 2.7.4.6). Catalysed by nucleoside-diphosphate kinase: ndk.
5. New starting compound: CDP => dCDP. dCDP + Thioredoxin disulfide + H2O <=> Thioredoxin + CDP (R02024, EC 1.17.4.1). Catalysed by ribonucleoside-diphosphate reductase alpha chain: nrdA; ribonucleoside-diphosphate reductase beta chain: nrdB.
6. dCDP <=> dCTP. ATP + dCDP <=> ADP + dCTP (R02326, EC 2.7.4.6). Catalysed by nucleoside-diphosphate kinase: ndk.
7. New starting compound: UDP <=> dUDP. dUDP + Thioredoxin disulfide + H2O <=> Thioredoxin + UDP (R02018, EC 1.17.4.1). Catalysed by ribonucleoside-diphosphate reductase alpha chain: nrdA; ribonucleoside-diphosphate reductase beta chain: nrdB.
8. dUDP <=> dUTP. ATP + dUDP <=> ADP + dUTP (R02331, EC 2.7.4.6). Catalysed by nucleoside-diphosphate kinase: ndk.

## Guanine ribonucleotide biosynthesis, IMP => GDP,GTP (module M00050, complete in this genome)
1. IMP => Xanthosine 5'-phosphate. IMP + NAD+ + H2O <=> Xanthosine 5'-phosphate + NADH + H+ (R01130, EC 1.1.1.205). Catalysed by IMP dehydrogenase: guaB (AMRN_1150).
2. Xanthosine 5'-phosphate => GMP. ATP + Xanthosine 5'-phosphate + Ammonia <=> AMP + Diphosphate + GMP (R01230, EC 6.3.5.2). Catalysed by GMP synthase (glutamine-hydrolysing): guaA (AMRN_1735). Alternatively: ATP + Xanthosine 5'-phosphate + L-Glutamine + H2O <=> AMP + Diphosphate + GMP + L-Glutamate (R01231, EC 6.3.5.2). Catalysed by GMP synthase (glutamine-hydrolysing): guaA.
3. GMP <=> GDP. ATP + GMP <=> ADP + GDP (R00332, EC 2.7.4.8). Catalysed by guanylate kinase: gmk (AMRN_0666).
4. GDP <=> GTP. ATP + GDP <=> ADP + GTP (R00330, EC 2.7.4.6). Catalysed by nucleoside-diphosphate kinase: ndk.

## Pyrimidine ribonucleotide biosynthesis, UMP => UDP/UTP,CDP/CTP (module M00052, complete in this genome)
1. UMP <=> UDP. ATP + UMP <=> ADP + UDP (R00158, EC 2.7.4.22). Catalysed by uridylate kinase: pyrH (AMRN_0850).
2. UDP <=> UTP. ATP + UDP <=> ADP + UTP (R00156, EC 2.7.4.6). Catalysed by nucleoside-diphosphate kinase: ndk.
3. UTP => CTP. ATP + UTP + Ammonia <=> ADP + Orthophosphate + CTP (R00571, EC 6.3.4.2). Catalysed by CTP synthase: pyrG (AMRN_2742). Alternatively: ATP + UTP + L-Glutamine + H2O <=> ADP + Orthophosphate + CTP + L-Glutamate (R00573, EC 6.3.4.2). Catalysed by CTP synthase: pyrG.
4. CTP <=> CDP. ATP + CDP <=> ADP + CTP (R00570, EC 2.7.4.6). Catalysed by nucleoside-diphosphate kinase: ndk.

## Adenine ribonucleotide biosynthesis, IMP => ADP,ATP (module M00049, complete in this genome)
1. IMP => N6-(1,2-Dicarboxyethyl)-AMP. GTP + IMP + L-Aspartate <=> GDP + Orthophosphate + N6-(1,2-Dicarboxyethyl)-AMP (R01135, EC 6.3.4.4). Catalysed by adenylosuccinate synthase: purA (AMRN_0151).
2. N6-(1,2-Dicarboxyethyl)-AMP => AMP. N6-(1,2-Dicarboxyethyl)-AMP <=> Fumarate + AMP (R01083, EC 4.3.2.2). Catalysed by adenylosuccinate lyase: purB (AMRN_0016).
3. AMP <=> ADP. ATP + AMP <=> 2 ADP (R00127, EC 2.7.4.3). Catalysed by adenylate kinase: adk (AMRN_0961).
4. ADP <=> ATP. ATP + NDP <=> ADP + Nucleoside triphosphate (R00331, EC 2.7.4.6). Catalysed by nucleoside-diphosphate kinase: ndk.

## Pyrimidine deoxyribonucleotide biosynthesis, UDP => dTTP (module M00938, partly present)
1. UDP <=> dUDP. Reaction R02018 (nrdA, nrdB), as in step 7 of module M00053.
2. dUDP <=> dUTP. Reaction R02331 (ndk), as in step 8 of module M00053.
3. dUTP => dUMP. Reaction R02100. No gene is listed for this step.
4. dUMP => dTMP. dUMP + 5,10-Methylenetetrahydrofolate <=> Dihydrofolate + dTMP (R02101, EC 2.1.1.45). Catalysed by thymidylate synthase: thyA (AMRN_2414).
5. dTMP => dTDP. ATP + dTMP <=> ADP + dTDP (R02094, EC 2.7.4.9). Catalysed by dTMP kinase: tmk (AMRN_1659).
6. dTDP <=> dTTP. ATP + dTDP <=> ADP + dTTP (R02093, EC 2.7.4.6). Catalysed by nucleoside-diphosphate kinase: ndk.

## Adenine ribonucleotide degradation, AMP => Urate (module M00958, partly present)
1. AMP => IMP. Reaction R00181. No gene is listed for this step.
2. IMP => Inosine. IMP + H2O <=> Inosine + Orthophosphate (R01126, EC 3.1.3.5). Catalysed by 5'/3'-nucleotidase: umpG (AMRN_2750).
3. From the substrate of step 1: AMP => Adenosine. AMP + H2O <=> Adenosine + Orthophosphate (R00183, EC 3.1.3.5). Catalysed by 5'/3'-nucleotidase: umpG.
4. Adenosine => Inosine. Adenosine + H2O <=> Inosine + Ammonia (R01560, EC 3.5.4.4). Catalysed by purine-nucleoside/S-methyl-5'-thioadenosine phosphorylase / adenosine deaminase: AMRN_1524.
5. Inosine <=> Hypoxanthine. Inosine + Orthophosphate <=> Hypoxanthine + alpha-D-Ribose 1-phosphate (R01863, EC 2.4.2.1). Catalysed by purine-nucleoside/S-methyl-5'-thioadenosine phosphorylase / adenosine deaminase: AMRN_1524; purine/pyrimidine-nucleoside phosphorylase: AMRN_0904.
6. Hypoxanthine => Xanthine. Reaction R01768 or R01769. No gene is listed for this step.
7. Xanthine => Urate. Reaction R02103 or R02107. No gene is listed for this step.

## Guanine ribonucleotide degradation, GMP => Urate (module M00959, partly present)
1. GMP => Guanosine. GMP + H2O <=> Guanosine + Orthophosphate (R01227, EC 3.1.3.5). Catalysed by 5'/3'-nucleotidase: umpG.
2. Guanosine <=> Guanine. Guanosine + Orthophosphate <=> Guanine + alpha-D-Ribose 1-phosphate (R02147, EC 2.4.2.1). Catalysed by purine-nucleoside/S-methyl-5'-thioadenosine phosphorylase / adenosine deaminase: AMRN_1524; purine/pyrimidine-nucleoside phosphorylase: AMRN_0904.
3. Guanine => Xanthine. Reaction R01676. No gene is listed for this step.
4. Xanthine => Urate. Reaction R02103 or R02107. No gene is listed for this step.

## Further reactions
Adenine <=> AMP. AMP + Diphosphate <=> Adenine + 5-Phospho-alpha-D-ribose 1-diphosphate (R00190, EC 2.4.2.7). Catalysed by adenine phosphoribosyltransferase: apt (AMRN_0871).
Adenine => Hypoxanthine. Adenine + H2O <=> Hypoxanthine + Ammonia (R01244, EC 3.5.4.2). Catalysed by adenine deaminase: add (AMRN_1938).
dGTP => Deoxyguanosine. dGTP + H2O <=> Deoxyguanosine + Triphosphate (R01856, EC 3.1.5.1). Catalysed by dGTPase: dgt (AMRN_1939).
dGMP => Deoxyguanosine. dGMP + H2O <=> Deoxyguanosine + Orthophosphate (R01968, EC 3.1.3.5). Catalysed by 5'/3'-nucleotidase: umpG.
Guanine => GMP. GMP + Diphosphate <=> Guanine + 5-Phospho-alpha-D-ribose 1-diphosphate (R01229, EC 2.4.2.22). Catalysed by xanthine phosphoribosyltransferase: AMRN_1870.
dGMP <=> dGDP. ATP + dGMP <=> ADP + dGDP (R02090, EC 2.7.4.8). Catalysed by guanylate kinase: gmk.
Uracil => UMP. UMP + Diphosphate <=> Uracil + 5-Phospho-alpha-D-ribose 1-diphosphate (R00966, EC 2.4.2.9). Catalysed by uracil phosphoribosyltransferase: upp (AMRN_1866).
UMP => Uridine. UMP + H2O <=> Uridine + Orthophosphate (R00963, EC 3.1.3.5). Catalysed by 5'/3'-nucleotidase: umpG.
Uridine <=> Uracil. Uridine + Orthophosphate <=> Uracil + alpha-D-Ribose 1-phosphate (R01876, EC 2.4.2.2). Catalysed by purine/pyrimidine-nucleoside phosphorylase: AMRN_0904.
CMP => Cytidine. CMP + H2O <=> Cytidine + Orthophosphate (R00511, EC 3.1.3.5). Catalysed by 5'/3'-nucleotidase: umpG.
Cytidine <=> Cytosine. Cytidine + Orthophosphate <=> Cytosine + alpha-D-Ribose 1-phosphate (R02296, EC 2.4.2.2). Catalysed by purine/pyrimidine-nucleoside phosphorylase: AMRN_0904.
dCMP => dUMP. dCMP + H2O <=> dUMP + Ammonia (R01663, EC 3.5.4.12). Catalysed by dCMP deaminase: AMRN_0067.
dUMP => dUDP. ATP + dUMP <=> ADP + dUDP (R02098, EC 2.7.4.9). Catalysed by dTMP kinase: tmk.
dUMP => Deoxyuridine. dUMP + H2O <=> Deoxyuridine + Orthophosphate (R02102, EC 3.1.3.5). Catalysed by 5'/3'-nucleotidase: umpG.
dCMP => Deoxycytidine. dCMP + H2O <=> Deoxycytidine + Orthophosphate (R01664, EC 3.1.3.5). Catalysed by 5'/3'-nucleotidase: umpG.
dTMP => Thymidine. dTMP + H2O <=> Thymidine + Orthophosphate (R01569, EC 3.1.3.5). Catalysed by 5'/3'-nucleotidase: umpG.
Thymidine <=> Thymine. Thymidine + Orthophosphate <=> Thymine + 2-Deoxy-D-ribose 1-phosphate (R01570, EC 2.4.2.2). Catalysed by purine/pyrimidine-nucleoside phosphorylase: AMRN_0904.
dTTP => dTMP. dTTP + H2O <=> dTMP + Diphosphate (R11323, EC 3.6.1.-). Catalysed by nucleoside triphosphate pyrophosphatase: maf (AMRN_0311).
Adenosine <=> Adenine. Adenosine + Orthophosphate <=> Adenine + alpha-D-Ribose 1-phosphate (R01561, EC 2.4.2.1). Catalysed by purine-nucleoside/S-methyl-5'-thioadenosine phosphorylase / adenosine deaminase: AMRN_1524; purine/pyrimidine-nucleoside phosphorylase: AMRN_0904.
Xanthine => Xanthosine 5'-phosphate. Xanthosine 5'-phosphate + Diphosphate <=> Xanthine + 5-Phospho-alpha-D-ribose 1-diphosphate (R02142, EC 2.4.2.22). Catalysed by xanthine phosphoribosyltransferase: AMRN_1870.
Xanthosine 5'-phosphate => Xanthosine. Xanthosine 5'-phosphate + H2O <=> Xanthosine + Orthophosphate (R02719, EC 3.1.3.5). Catalysed by 5'/3'-nucleotidase: umpG.
Xanthosine <=> Xanthine. Xanthosine + Orthophosphate <=> Xanthine + alpha-D-Ribose 1-phosphate (R02297, EC 2.4.2.1). Catalysed by purine/pyrimidine-nucleoside phosphorylase: AMRN_0904.
ATP => dATP. ATP + Formate <=> dATP + CO2 + H2O (R11634, EC 1.1.98.6). Catalysed by ribonucleoside-triphosphate reductase (formate): nrdD2 (AMRN_1340).
GTP => dGTP. GTP + Formate <=> dGTP + CO2 + H2O (R11633, EC 1.1.98.6). Catalysed by ribonucleoside-triphosphate reductase (formate): nrdD2.
UTP => UMP. UTP + H2O <=> UMP + Diphosphate (R00662, EC 3.6.1.-). Catalysed by nucleoside triphosphate pyrophosphatase: maf.
UTP => dUTP. UTP + Formate <=> dUTP + CO2 + H2O (R11635, EC 1.1.98.6). Catalysed by ribonucleoside-triphosphate reductase (formate): nrdD2.
CTP => CMP. CTP + H2O <=> CMP + Diphosphate (R00515, EC 3.6.1.-). Catalysed by nucleoside triphosphate pyrophosphatase: maf.
CTP => dCTP. CTP + Formate <=> dCTP + CO2 + H2O (R11636, EC 1.1.98.6). Catalysed by ribonucleoside-triphosphate reductase (formate): nrdD2.
XTP => Xanthosine 5'-phosphate. XTP + H2O <=> Xanthosine 5'-phosphate + Diphosphate (R02720, EC 3.6.1.66). Catalysed by XTP/dITP diphosphohydrolase: AMRN_0720.
dIDP <=> dITP. ATP + dIDP <=> ADP + dITP (R03530, EC 2.7.4.6). Catalysed by nucleoside-diphosphate kinase: ndk.
dITP => 2'-Deoxyinosine 5'-phosphate. dITP + H2O <=> 2'-Deoxyinosine 5'-phosphate + Diphosphate (R03531, EC 3.6.1.66). Catalysed by XTP/dITP diphosphohydrolase: AMRN_0720.
2'-Deoxyinosine 5'-phosphate => Deoxyinosine. 2'-Deoxyinosine 5'-phosphate + H2O <=> Deoxyinosine + Orthophosphate (R12958, EC 3.1.3.5). Catalysed by 5'/3'-nucleotidase: umpG.
IDP <=> ITP. ATP + IDP <=> ADP + ITP (R00722, EC 2.7.4.6). Catalysed by nucleoside-diphosphate kinase: ndk.
dAMP <=> dADP. ATP + dAMP <=> ADP + dADP (R01547, EC 2.7.4.3). Catalysed by adenylate kinase: adk.
dAMP => Deoxyadenosine. dAMP + H2O <=> Deoxyadenosine + Orthophosphate (R02088, EC 3.1.3.5). Catalysed by 5'/3'-nucleotidase: umpG.

## Modules complete in this genome
Adenine ribonucleotide biosynthesis, IMP => ADP,ATP (M00049)
Guanine ribonucleotide biosynthesis, IMP => GDP,GTP (M00050)
Pyrimidine ribonucleotide biosynthesis, UMP => UDP/UTP,CDP/CTP (M00052)
Deoxyribonucleotide biosynthesis, ADP/GDP/CDP/UDP => dATP/dGTP/dCTP/dUTP (M00053)
